# Pyruvate metabolism - Citrobacter sp. CRE-46
KEGG pathway cie00620
Organism: Citrobacter sp. CRE-46 (Prokaryotes > Bacteria > Enterobacteria > Citrobacter)
Genes are placed on KEGG's reference pathway by orthology. The organism may not use every step.
Class: Metabolism > Carbohydrate metabolism

Pyruvate oxidation, pyruvate => acetyl-CoA (module M00307, complete in this genome):
1. Pyruvate + Thiamin diphosphate => 2-(alpha-Hydroxyethyl)thiamine diphosphate. Pyruvate + Thiamin diphosphate <=> 2-(alpha-Hydroxyethyl)thiamine diphosphate + CO2 (R00014, EC 1.2.4.1). Catalysed by pyruvate dehydrogenase E1 component: aceE (AN232_25895).
2. 2-(alpha-Hydroxyethyl)thiamine diphosphate + Enzyme N6-(lipoyl)lysine <=> [Dihydrolipoyllysine-residue acetyltransferase] S-acetyldihydrolipoyllysine + Thiamin diphosphate (R03270, EC 1.2.4.1). Catalysed by pyruvate dehydrogenase E1 component: aceE.
3. [Dihydrolipoyllysine-residue acetyltransferase] S-acetyldihydrolipoyllysine <=> Acetyl-CoA + Enzyme N6-(dihydrolipoyl)lysine. Acetyl-CoA + Enzyme N6-(dihydrolipoyl)lysine <=> CoA + [Dihydrolipoyllysine-residue acetyltransferase] S-acetyldihydrolipoyllysine (R02569, EC 2.3.1.12). Catalysed by pyruvate dehydrogenase E2 component (dihydrolipoyllysine-residue acetyltransferase): aceF (AN232_25890).
- Alternative to steps 1-3: Pyruvate => Acetyl-CoA. Pyruvate + CoA + NAD+ <=> Acetyl-CoA + CO2 + NADH + H+ (R00209, EC 1.2.1.104). Catalysed by pyruvate dehydrogenase E1 component: aceE; dihydrolipoyl dehydrogenase: lpdA (AN232_25885); pyruvate dehydrogenase E2 component (dihydrolipoyllysine-residue acetyltransferase): aceF. Alternatively: 2 Reduced ferredoxin + Acetyl-CoA + CO2 + 2 H+ <=> 2 Oxidized ferredoxin + Pyruvate + CoA (R01196, EC 1.2.7.1). Catalysed by pyruvate-ferredoxin/flavodoxin oxidoreductase: nifJ (AN232_17350). Alternatively: Pyruvate + CoA + Oxidized flavodoxin <=> Acetyl-CoA + CO2 + Reduced flavodoxin (R10866, EC 1.2.8.1). Catalysed by pyruvate-ferredoxin/flavodoxin oxidoreductase: nifJ.
4. Enzyme N6-(dihydrolipoyl)lysine <=> Enzyme N6-(lipoyl)lysine. Enzyme N6-(dihydrolipoyl)lysine + NAD+ <=> Enzyme N6-(lipoyl)lysine + NADH + H+ (R07618, EC 1.8.1.4). Catalysed by dihydrolipoyl dehydrogenase: lpdA.

Phosphate acetyltransferase-acetate kinase pathway, acetyl-CoA => acetate (module M00579, complete in this genome):
1. Acetyl-CoA <=> Acetyl phosphate. Acetyl-CoA + Orthophosphate <=> CoA + Acetyl phosphate (R00230, EC 2.3.1.8). Catalysed by phosphotransacetylase: pta (AN232_11430); phosphate acetyltransferase: AN232_12330.
2. Acetyl phosphate <=> Acetate. ATP + Acetate <=> ADP + Acetyl phosphate (R00315, EC 2.7.2.1). Catalysed by acetate kinase: AN232_12335.

CAM (Crassulacean acid metabolism), dark (module M00168, complete in this genome):
1. Phosphoenolpyruvate + CO2 => Oxaloacetate. Orthophosphate + Oxaloacetate <=> H2O + Phosphoenolpyruvate + CO2 (R00345, EC 4.1.1.31). Catalysed by phosphoenolpyruvate carboxylase: AN232_03180.
2. Oxaloacetate <=> (S)-Malate. (S)-Malate + NAD+ <=> Oxaloacetate + NADH + H+ (R00342, EC 1.1.1.37). Catalysed by malate dehydrogenase: AN232_07065.

Further reactions:
- (S)-Malate <=> Pyruvate + CO2. (S)-Malate + NADP+ <=> Pyruvate + CO2 + NADPH + H+ (R00216, EC 1.1.1.40). Catalysed by malate dehydrogenase (oxaloacetate-decarboxylating)(NADP+): AN232_11405.
- Pyruvate <=> Phosphoenolpyruvate. ATP + Pyruvate + H2O <=> AMP + Phosphoenolpyruvate + Orthophosphate (R00199, EC 2.7.9.2). Catalysed by pyruvate, water dikinase: AN232_19135.
- Phosphoenolpyruvate => Pyruvate. ATP + Pyruvate <=> ADP + Phosphoenolpyruvate (R00200, EC 2.7.1.40). Catalysed by pyruvate kinase: pyk (AN232_15335), AN232_18975.
- Acetyl phosphate => Acetate. Acetyl phosphate + H2O <=> Acetate + Orthophosphate (R00317, EC 3.6.1.7). Catalysed by acylphosphatase: AN232_21585.
- Acetyl-CoA + Formate <=> Pyruvate. Acetyl-CoA + Formate <=> CoA + Pyruvate (R00212, EC 2.3.1.54). Catalysed by formate C-acetyltransferase: pflB (AN232_07670), pflB (AN232_21885).
- Acetate <=> Acetyl adenylate. ATP + Acetate <=> Diphosphate + Acetyl adenylate (R00316, EC 6.2.1.1). Catalysed by acetyl-CoA synthetase: acs (AN232_02480).
- Acetyl adenylate <=> Acetyl-CoA. Acetyl adenylate + CoA <=> AMP + Acetyl-CoA (R00236, EC 6.2.1.1). Catalysed by acetyl-CoA synthetase: acs.
- Acetyl-CoA => Acetoacetyl-CoA. 2 Acetyl-CoA <=> CoA + Acetoacetyl-CoA (R00238, EC 2.3.1.9). Catalysed by acetyl-CoA C-acetyltransferase: AN232_09160, AN232_12615, AN232_17935.
- Acetyl-CoA => (S)-Malate. (S)-Malate + CoA <=> Acetyl-CoA + H2O + Glyoxylate (R00472, EC 2.3.3.9). Catalysed by malate synthase: AN232_02865.
- (S)-Malate <=> Pyruvate. (S)-Malate + NAD+ <=> Pyruvate + CO2 + NADH + H+ (R00214, EC 1.1.1.38). Catalysed by malate dehydrogenase (oxaloacetate-decarboxylating): AN232_17905.
- Pyruvate => Acetate. Pyruvate + Ubiquinone + H2O <=> Acetate + Ubiquinol + CO2 (R03145, EC 1.2.5.1). Catalysed by pyruvate dehydrogenase (quinone): AN232_13440.
- Acetyl-CoA => Malonyl-CoA. ATP + Acetyl-CoA + HCO3- <=> ADP + Orthophosphate + Malonyl-CoA (R00742, EC 6.4.1.2). Catalysed by acetyl-CoA carboxylase, biotin carboxylase subunit: accC (AN232_06950); acetyl-CoA carboxylase carboxyl transferase subunit alpha: AN232_25545; acetyl-CoA carboxylase carboxyl transferase subunit beta: AN232_12235; acetyl-CoA carboxylase biotin carboxyl carrier protein: AN232_06955.
- Acetyl-CoA => alpha-Isopropylmalate. alpha-Isopropylmalate + CoA <=> Acetyl-CoA + 3-Methyl-2-oxobutanoic acid + H2O (R01213, EC 2.3.3.13). Catalysed by 2-isopropylmalate synthase: AN232_26100.
- Pyruvate <=> (R)-Lactate. (R)-Lactate + Quinone <=> Pyruvate + Hydroquinone (R11591, EC 1.1.5.12). Catalysed by D-lactate dehydrogenase (quinone): AN232_13185.
- (R)-Lactate <=> Pyruvate. (R)-Lactate + NAD+ <=> Pyruvate + NADH + H+ (R00704, EC 1.1.1.28). Catalysed by D-lactate dehydrogenase (quinone): AN232_13185; D-lactate dehydrogenase: AN232_17365.
- Oxaloacetate <=> Phosphoenolpyruvate. ATP + Oxaloacetate <=> ADP + Phosphoenolpyruvate + CO2 (R00341, EC 4.1.1.49). Catalysed by phosphoenolpyruvate carboxykinase (ATP): pckA (AN232_06195).
- Phosphoenolpyruvate => Pyruvate. Nucleoside triphosphate + Pyruvate <=> NDP + Phosphoenolpyruvate (R02320, EC 2.7.1.40). Catalysed by pyruvate kinase: pyk, AN232_18975.
- (S)-Malate <=> Fumarate. (S)-Malate <=> Fumarate + H2O (R01082, EC 4.2.1.2). Catalysed by fumarate hydratase D: AN232_18930; fumarate hydratase, class I: AN232_02225, AN232_18450, AN232_22730; fumarate hydratase, class II: fumC (AN232_18445); fumarate hydratase E: AN232_08685.
- Fumarate => Succinate. Quinone + Succinate <=> Hydroquinone + Fumarate (R02164, EC 1.3.5.1). Catalysed by succinate dehydrogenase flavoprotein subunit: AN232_01745; succinate dehydrogenase iron-sulfur subunit: AN232_01750; succinate dehydrogenase subunit C: AN232_01755; succinate dehydrogenase subunit D: AN232_01760.
- (S)-Malate <=> Oxaloacetate. (S)-Malate + FAD <=> Oxaloacetate + FADH2 (R01257, EC 1.1.5.4). Catalysed by malate dehydrogenase (quinone): mqo (AN232_12700).
- (S)-Lactate => Pyruvate. (S)-Lactate + 2 Ferricytochrome c <=> Pyruvate + 2 Ferrocytochrome c + 2 H+ (R00196, EC 1.1.2.3). Catalysed by L-lactate dehydrogenase (cytochrome): AN232_05180.
- Ethanol <=> Acetaldehyde. Ethanol + NADP+ <=> Acetaldehyde + NADPH + H+ (R00746, EC 1.1.1.2). Catalysed by alcohol/geraniol dehydrogenase (NADP+): AN232_00920; alcohol dehydrogenase (NADP+): AN232_17265.
- Acetaldehyde <=> Acetyl-CoA. Acetaldehyde + CoA + NAD+ <=> Acetyl-CoA + NADH + H+ (R00228, EC 1.2.1.10). Catalysed by aldehyde dehydrogenase: AN232_11445; acetaldehyde dehydrogenase / alcohol dehydrogenase: AN232_16785; acetaldehyde dehydrogenase: AN232_24610.
- Acetaldehyde <=> Acetate. Acetaldehyde + NADP+ + H2O <=> Acetate + NADPH + H+ (R00711, EC 1.2.1.-). Catalysed by aldehyde dehydrogenase: AN232_05255.
- Ethanol <=> Acetaldehyde. Ethanol + NAD+ <=> Acetaldehyde + NADH + H+ (R00754, EC 1.1.1.1). Catalysed by S-(hydroxymethyl)glutathione dehydrogenase / alcohol dehydrogenase: AN232_17470; alcohol dehydrogenase: AN232_11455; acetaldehyde dehydrogenase / alcohol dehydrogenase: AN232_16785; alcohol dehydrogenase: fucO (AN232_03505), AN232_05250.
- (R)-S-Lactoylglutathione => (R)-Lactate. (R)-S-Lactoylglutathione + H2O <=> Glutathione + (R)-Lactate (R01736, EC 3.1.2.6). Catalysed by hydroxyacylglutathione hydrolase: AN232_21765, AN232_25405.
- (R)-Lactaldehyde <=> Methylglyoxal. (R)-Lactaldehyde + NAD+ <=> Methylglyoxal + NADH + H+ (R02527, EC 1.1.1.79). Catalysed by glyoxylate/hydroxypyruvate reductase: AN232_20495.
- Methylglyoxal => Pyruvate. Methylglyoxal + NAD+ + H2O <=> Pyruvate + NADH + H+ (R00203, EC 1.2.1.22). Catalysed by lactaldehyde dehydrogenase / glycolaldehyde dehydrogenase: AN232_17410.
- (S)-Lactaldehyde => (S)-Lactate. (S)-Lactaldehyde + NAD+ + H2O <=> (S)-Lactate + NADH + H+ (R01446, EC 1.2.1.22). Catalysed by lactaldehyde dehydrogenase / glycolaldehyde dehydrogenase: AN232_17410.
- (R)-S-Lactoylglutathione <=> Methylglyoxal. (R)-S-Lactoylglutathione <=> Glutathione + Methylglyoxal (R02530, EC 4.4.1.5). Catalysed by lactoylglutathione lyase: AN232_17255, AN232_18660.
- Ethanol => Acetaldehyde. Ethanol + Ubiquinone <=> Acetaldehyde + Ubiquinol (R09479, EC 1.1.5.5). Catalysed by alcohol dehydrogenase (quinone), cytochrome c subunit: AN232_18835.

Other genes on the map:
- AN232_05415: glyoxylate/hydroxypyruvate reductase GhrB [K00090; EC 1.1.1.79, 1.1.1.81, 1.1.1.215]

Compounds on the reference map, across all species:
Pyruvate; Acetyl-CoA; Acetate; Oxaloacetate; Succinate; Formate; Thiamin diphosphate; Phosphoenolpyruvate; Malonyl-CoA; Acetaldehyde; Fumarate; (S)-Malate; (S)-Lactate; Acetyl phosphate; (R)-Lactate; Acetoacetyl-CoA; (S)-Lactaldehyde; Ethanol; Methylglyoxal; (R)-Lactaldehyde; (R)-2-Hydroxybutane-1,2,4-tricarboxylate; (R)-2-Ethylmalate; alpha-Isopropylmalate; Acetylenedicarboxylate; (R)-S-Lactoylglutathione; 2-Hydroxyethylenedicarboxylate; 2-(alpha-Hydroxyethyl)thiamine diphosphate; Acetyl adenylate; 2-Propylmalate; Enzyme N6-(lipoyl)lysine; Enzyme N6-(dihydrolipoyl)lysine; [Dihydrolipoyllysine-residue acetyltransferase] S-acetyldihydrolipoyllysine

Modules complete in this genome:
- Phosphate acetyltransferase-acetate kinase pathway, acetyl-CoA => acetate (M00579)
- CAM (Crassulacean acid metabolism), dark (M00168)
- Pyruvate oxidation, pyruvate => acetyl-CoA (M00307)

Related pathways:
- Glycolysis / Gluconeogenesis; Citrate cycle (TCA cycle); Fatty acid biosynthesis; Alanine, aspartate and glutamate metabolism; Glycine, serine and threonine metabolism; Valine, leucine and isoleucine biosynthesis; Lysine biosynthesis; Glyoxylate and dicarboxylate metabolism; Propanoate metabolism; Butanoate metabolism; Nicotinate and nicotinamide metabolism
